ectoine biosynthesis in Treponema bryantii NK4A124
Subsystem of Treponema_bryantii_NK4A124_[TrebryNK4A124_FD]-draft (thh32/MiMiC2), a genome-scale metabolic model of Treponema bryantii NK4A124. It holds 3 reactions and 4 genes.

1. ATP:L-aspartate 4-phosphotransferase (rxn00337_c0), EC 2.7.2.4
   ATP + L-Aspartate <=> ADP + 4-Phospho-L-aspartate  (cytosol)
   Genes: scaffold00014_21068_19650 or scaffold00019_34528_33218

2. L-Aspartate-4-semialdehyde:NADP+ oxidoreductase (phosphorylating) (rxn01643_c0), EC 1.2.1.11
   Phosphate + NADP + L-Aspartate4-semialdehyde <=> H+ + 4-Phospho-L-aspartate + NADPH  (cytosol)
   Genes: scaffold00002_199946_198882

3. L-2,4-diaminobutyrate:2-oxoglutarate 4-aminotransferase (rxn04786_c0), EC 2.6.1.76
   L-Glutamate + L-Aspartate4-semialdehyde <=> 2-Oxoglutarate + L-2,4-Diaminobutyrate  (cytosol)
   Genes: scaffold00003_23431_24735

Genes: scaffold00014_21068_19650, scaffold00019_34528_33218, scaffold00002_199946_198882, scaffold00003_23431_24735